blankName (saracardoso/Metabolic_Models): Beta oxidation of even-chain fatty acids (mitochondrial)
Organism: Homo sapiens
59 reactions and 13 genes.

reaction | equation | compartment | EC | gene rule | PMID
MAR03107 | docosanoyl-CoA + FAD → (2E)-docosenoyl-CoA + FADH2 | mitochondria | 1.3.8.7, 1.3.8.8, 1.3.8.9, 1.3.99.- | ACADVL or ACADL or ACADM or ACAD9 | -
MAR03108 | (2E)-docosenoyl-CoA + H2O → 3-hydroxydocosanoyl-CoA | mitochondria | 4.2.1.17 | HADHA and EHHADH and ECHS1 | -
MAR03109 | 3-hydroxydocosanoyl-CoA + NAD+ → 3-oxodocosanoyl-CoA + H+ + NADH | mitochondria | 1.1.1.35, 1.1.1.211 | HSD17B10 and HADHA and HADH | -
MAR03110 | 3-oxodocosanoyl-CoA + CoA → acetyl-CoA + eicosanoyl-CoA | mitochondria | 2.3.1.16, 1.1.1.211 | HADHA and HADHB and ACAA2 | -
MAR03111 | eicosanoyl-CoA + FAD → (2E)-eicosenoyl-CoA + FADH2 | mitochondria | 1.3.8.7, 1.3.8.8, 1.3.8.9, 1.3.99.- | ACADVL or ACADL or ACADM or ACAD9 | -
MAR03112 | (2E)-eicosenoyl-CoA + H2O → 3-hydroxyeicosanoyl-CoA | mitochondria | 4.2.1.17 | HADHA and EHHADH and ECHS1 | -
MAR03113 | 3-hydroxyeicosanoyl-CoA + NAD+ → 3-oxoeicosanoyl-CoA + H+ + NADH | mitochondria | 1.1.1.35, 1.1.1.211 | HSD17B10 and HADHA and HADH | -
MAR03114 | 3-oxoeicosanoyl-CoA + CoA → acetyl-CoA + stearoyl-CoA | mitochondria | 2.3.1.16, 1.1.1.211 | HADHA and HADHB and ACAA2 | -
MAR03115 | FAD + stearoyl-CoA → (2E)-octadecenoyl-CoA + FADH2 | mitochondria | 1.3.8.7, 1.3.8.8, 1.3.8.9, 1.3.99.- | ACADVL or ACADL or ACADM or ACAD9 | - Closed in the default model.
MAR03116 | (2E)-octadecenoyl-CoA + H2O → 3-hydroxyoctadecanoyl-CoA | mitochondria | 4.2.1.17 | HADHA and EHHADH and ECHS1 | -
MAR03117 | 3-hydroxyoctadecanoyl-CoA + NAD+ → 3-oxooctadecanoyl-CoA + H+ + NADH | mitochondria | 1.1.1.35, 1.1.1.211 | HSD17B10 and HADHA and HADH | -
MAR03118 | 3-oxooctadecanoyl-CoA + CoA → acetyl-CoA + palmitoyl-CoA | mitochondria | 2.3.1.16, 1.1.1.211 | HADHA and HADHB and ACAA2 | -
MAR03121 | FAD + palmitoyl-CoA → (2E)-hexadecenoyl-CoA + FADH2 | mitochondria | 1.3.8.7, 1.3.8.8, 1.3.8.9, 1.3.99.- | ACADVL or ACADL or ACADM or ACAD9 | 13295225, 1540149 Closed in the default model.
MAR03122 | (2E)-hexadecenoyl-CoA + H2O → (S)-3-hydroxyhexadecanoyl-CoA | mitochondria | 4.2.1.17 | HADHA and EHHADH and ECHS1 | 8012501, 8188243, 1550553
MAR03123 | (S)-3-hydroxyhexadecanoyl-CoA + NAD+ → 3-oxopalmitoyl-CoA + H+ + NADH | mitochondria | 1.1.1.35, 1.1.1.211 | HSD17B10 and HADHA and HADH | 10231530, 10329704, 1550553, 1651711, 7150615, 8188243, 8687463, 9553139
MAR03125 | 3-oxopalmitoyl-CoA + CoA → acetyl-CoA + myristoyl-CoA | mitochondria | 2.3.1.16, 1.1.1.211 | HADHA and HADHB and ACAA2 | 10706581, 1121274, 1679347, 3194209, 6378901, 8241273
MAR03128 | FAD + myristoyl-CoA → (2E)-tetradecenoyl-CoA + FADH2 | mitochondria | 1.3.8.7, 1.3.8.8, 1.3.8.9, 1.3.99.- | ACADVL or ACADL or ACADM or ACAD9 | 13295225, 1540149 Closed in the default model.
MAR03129 | (2E)-tetradecenoyl-CoA + H2O → (S)-3-hydroxytetradecanoyl-CoA | mitochondria | 4.2.1.17 | HADHA and EHHADH and ECHS1 | 8012501, 8188243, 1550553 Closed in the default model.
MAR03130 | (S)-3-hydroxytetradecanoyl-CoA + NAD+ → 3-oxotetradecanoyl-CoA + H+ + NADH | mitochondria | 1.1.1.35, 1.1.1.211 | HSD17B10 and HADHA and HADH | 10231530, 10329704, 1550553, 1651711, 7150615, 8188243, 8687463, 9553139, 1550553
MAR03132 | 3-oxotetradecanoyl-CoA + CoA → acetyl-CoA + lauroyl-CoA | mitochondria | 2.3.1.16, 1.1.1.211 | HADHA and HADHB and ACAA2 | 1121274, 1679347, 3194209, 6378901, 8241273, 1550553
MAR03135 | FAD + lauroyl-CoA → (2E)-dodecenoyl-CoA + FADH2 | mitochondria | 1.3.8.7, 1.3.8.8, 1.3.8.9, 1.3.99.- | ACADVL or ACADL or ACADM or ACAD9 | 13295225, 1540149 Closed in the default model.
MAR03136 | (2E)-dodecenoyl-CoA + H2O → (S)-3-hydroxydodecanoyl-CoA | mitochondria | 4.2.1.17 | HADHA and EHHADH and ECHS1 | 8012501, 8188243, 13295248
MAR03137 | (S)-3-hydroxydodecanoyl-CoA + NAD+ → 3-oxododecanoyl-CoA + H+ + NADH | mitochondria | 1.1.1.35, 1.1.1.211 | HSD17B10 and HADHA and HADH | 10231530, 10329704, 1550553, 1651711, 7150615, 8188243, 8687463, 9553139, 8687463
MAR03139 | 3-oxododecanoyl-CoA + CoA → acetyl-CoA + decanoyl-CoA | mitochondria | 2.3.1.16, 1.1.1.211 | HADHA and HADHB and ACAA2 | 1121274, 1679347, 3194209, 6378901, 8241273, 1550553
MAR03142 | decanoyl-CoA + FAD → (2E)-decenoyl-CoA + FADH2 | mitochondria | 1.3.8.7, 1.3.99.- | ACADM or ACAD9 | 13295225, 3597357
MAR03143 | (2E)-decenoyl-CoA + H2O → (S)-hydroxydecanoyl-CoA | mitochondria | 4.2.1.17 | HADHA and EHHADH and ECHS1 | 8012501, 8188243, 13295248
MAR03144 | (S)-hydroxydecanoyl-CoA + NAD+ → 3-oxodecanoyl-CoA + H+ + NADH | mitochondria | 1.1.1.35, 1.1.1.211 | HSD17B10 and HADHA and HADH | 10231530, 10329704, 1550553, 1651711, 7150615, 8188243, 8687463, 9553139, 8687463
MAR03146 | 3-oxodecanoyl-CoA + CoA → acetyl-CoA + octanoyl-CoA | mitochondria | 2.3.1.16, 1.1.1.211 | HADHA and HADHB and ACAA2 | 1121274, 1679347, 3194209, 6378901, 8241273, 1550553
MAR03149 | FAD + octanoyl-CoA → (2E)-octenoyl-CoA + FADH2 | mitochondria | 1.3.8.7, 1.3.99.- | ACADM or ACAD9 | 13295225, 3597357
MAR03150 | (2E)-octenoyl-CoA + H2O → (S)-hydroxyoctanoyl-CoA | mitochondria | 4.2.1.17 | HADHA and EHHADH and ECHS1 | 8012501, 8188243, 13295248
MAR03151 | (S)-hydroxyoctanoyl-CoA + NAD+ → 3-oxooctanoyl-CoA + H+ + NADH | mitochondria | 1.1.1.35, 1.1.1.211 | HSD17B10 and HADHA and HADH | 10231530, 10329704, 1550553, 1651711, 7150615, 8188243, 8687463, 9553139, 8687463
MAR03153 | 3-oxooctanoyl-CoA + CoA → acetyl-CoA + hexanoyl-CoA | mitochondria | 2.3.1.16, 1.1.1.211 | HADHA and HADHB and ACAA2 | 1121274, 1679347, 3194209, 6378901, 8241273, 1550553
MAR03156 | FAD + hexanoyl-CoA → (2E)-hexenoyl-CoA + FADH2 | mitochondria | 1.3.8.5 | ACADSB | 13295225, 3597357
MAR03157 | (2E)-hexenoyl-CoA + H2O → (S)-hydroxyhexanoyl-CoA | mitochondria | 4.2.1.17 | HADHA and EHHADH and ECHS1 | 8012501, 8188243, 13295248
MAR03158 | (S)-hydroxyhexanoyl-CoA + NAD+ → 3-oxohexanoyl-CoA + H+ + NADH | mitochondria | 1.1.1.35, 1.1.1.211 | HSD17B10 and HADHA and HADH | 10231530, 10329704, 1550553, 1651711, 7150615, 8188243, 8687463, 9553139, 8687463
MAR03160 | 3-oxohexanoyl-CoA + CoA → acetyl-CoA + butyryl-CoA | mitochondria | 2.3.1.16, 1.1.1.211 | HADHA and HADHB and ACAA2 | 10806397, 1121274, 1679347, 1735445, 1979337, 2048733, 3194209, 6378901, 8241273, 1550553
MAR03398 | (9E)-tetradecenoyl-CoA + 6 CoA + 5 FAD + 6 H2O + 6 NAD+ → 7 acetyl-CoA + 5 FADH2 + 6 H+ + 6 NADH | mitochondria | 4.2.1.17, 1.1.1.35, 1.1.1.211, 1.3.8.7, 1.3.8.8, 1.3.8.9, 2.3.1.16 | ACAA1 or HSD17B10 or ACADVL or HADHA or ACADL or ACADM or ECHS1 or HADHB or HADH or ACAA2 or ACAD9 | -
MAR03406 | (13Z)-octadecenoyl-CoA + 8 CoA + 7 FAD + 8 H2O + 8 NAD+ → 9 acetyl-CoA + 7 FADH2 + 8 H+ + 8 NADH | mitochondria | 4.2.1.17, 1.1.1.35, 1.1.1.211, 1.3.8.7, 1.3.8.8, 1.3.8.9, 2.3.1.16 | ACAA1 or HSD17B10 or ACADVL or HADHA or ACADL or ACADM or ECHS1 or HADHB or HADH or ACAA2 or ACAD9 | -
MAR03407 | (9E)-octadecenoyl-CoA + 8 CoA + 7 FAD + 8 H2O + 8 NAD+ → 9 acetyl-CoA + 7 FADH2 + 8 H+ + 8 NADH | mitochondria | 4.2.1.17, 1.1.1.35, 1.1.1.211, 1.3.8.7, 1.3.8.8, 1.3.8.9, 2.3.1.16 | ACAA1 or HSD17B10 or ACADVL or HADHA or ACADL or ACADM or ECHS1 or HADHB or HADH or ACAA2 or ACAD9 | -
MAR03408 | (7Z)-octadecenoyl-CoA + 8 CoA + 7 FAD + 8 H2O + 8 NAD+ → 9 acetyl-CoA + 7 FADH2 + 8 H+ + 8 NADH | mitochondria | 4.2.1.17, 1.1.1.35, 1.1.1.211, 1.3.8.7, 1.3.8.8, 1.3.8.9, 2.3.1.16 | ACAA1 or HSD17B10 or ACADVL or HADHA or ACADL or ACADM or ECHS1 or HADHB or HADH or ACAA2 or ACAD9 | -
MAR03409 | (6Z,9Z)-octadecadienoyl-CoA + 8 CoA + 6 FAD + 8 H2O + 8 NAD+ → 9 acetyl-CoA + 6 FADH2 + 8 H+ + 8 NADH | mitochondria | 4.2.1.17, 1.1.1.35, 1.1.1.211, 1.3.8.7, 1.3.8.8, 1.3.8.9, 2.3.1.16 | ACAA1 or HSD17B10 or ACADVL or HADHA or ACADL or ACADM or ECHS1 or HADHB or HADH or ACAA2 or ACAD9 | - Closed in the default model.
MAR03411 | 9-eicosenoyl-CoA + 9 CoA + 8 FAD + 9 H2O + 9 NAD+ → 10 acetyl-CoA + 8 FADH2 + 9 H+ + 9 NADH | mitochondria | 4.2.1.17, 1.1.1.35, 1.1.1.211, 1.3.8.7, 1.3.8.8, 1.3.8.9, 2.3.1.16 | ACAA1 or HSD17B10 or ACADVL or HADHA or ACADL or ACADM or ECHS1 or HADHB or HADH or ACAA2 or ACAD9 | -
MAR03413 | (8Z,11Z)-eicosadienoyl-CoA + 9 CoA + 7 FAD + 9 H2O + 9 NAD+ → 10 acetyl-CoA + 7 FADH2 + 9 H+ + 9 NADH | mitochondria | 4.2.1.17, 1.1.1.35, 1.1.1.211, 1.3.8.7, 1.3.8.8, 1.3.8.9, 2.3.1.16 | ACAA1 or HSD17B10 or ACADVL or HADHA or ACADL or ACADM or ECHS1 or HADHB or HADH or ACAA2 or ACAD9 | -
MAR03414 | (5Z,8Z,11Z)-eicosatrienoyl-CoA + 9 CoA + 6 FAD + 9 H2O + 9 NAD+ → 10 acetyl-CoA + 6 FADH2 + 9 H+ + 9 NADH | mitochondria | 4.2.1.17, 1.1.1.35, 1.1.1.211, 1.3.8.7, 1.3.8.8, 1.3.8.9, 2.3.1.16 | ACAA1 or HSD17B10 or ACADVL or HADHA or ACADL or ACADM or ECHS1 or HADHB or HADH or ACAA2 or ACAD9 | -
MAR03416 | (11Z)-docosenoyl-CoA + 10 CoA + 9 FAD + 10 H2O + 10 NAD+ → 11 acetyl-CoA + 9 FADH2 + 10 H+ + 10 NADH | mitochondria | 4.2.1.17, 1.1.1.35, 1.1.1.211, 1.3.8.7, 1.3.8.8, 1.3.8.9, 2.3.1.16 | ACAA1 or HSD17B10 or ACADVL or HADHA or ACADL or ACADM or ECHS1 or HADHB or HADH or ACAA2 or ACAD9 | -
MAR03421 | (7Z,10Z,13Z,16Z)-docosatetraenoyl-CoA + 10 CoA + 6 FAD + 10 H2O + 10 NAD+ → 11 acetyl-CoA + 6 FADH2 + 10 H+ + 10 NADH | mitochondria | 4.2.1.17, 1.1.1.35, 1.1.1.211, 1.3.8.7, 1.3.8.8, 1.3.8.9, 2.3.1.16 | ACAA1 or HSD17B10 or ACADVL or HADHA or ACADL or ACADM or ECHS1 or HADHB or HADH or ACAA2 or ACAD9 | - Closed in the default model.
MAR03422 | (4Z,7Z,10Z,13Z,16Z)-docosapentaenoyl-CoA + 10 CoA + 5 FAD + 10 H2O + 10 NAD+ → 11 acetyl-CoA + 5 FADH2 + 10 H+ + 10 NADH | mitochondria | 4.2.1.17, 1.1.1.35, 1.1.1.211, 1.3.8.7, 1.3.8.8, 1.3.8.9, 2.3.1.16 | ACAA1 or HSD17B10 or ACADVL or HADHA or ACADL or ACADM or ECHS1 or HADHB or HADH or ACAA2 or ACAD9 | - Closed in the default model.
MAR03423 | (11Z,14Z)-eicosadienoyl-CoA + 9 CoA + 7 FAD + 9 H2O + 9 NAD+ → 10 acetyl-CoA + 7 FADH2 + 9 H+ + 9 NADH | mitochondria | 4.2.1.17, 1.1.1.35, 1.1.1.211, 1.3.8.7, 1.3.8.8, 1.3.8.9, 2.3.1.16 | ACAA1 or HSD17B10 or ACADVL or HADHA or ACADL or ACADM or ECHS1 or HADHB or HADH or ACAA2 or ACAD9 | -
MAR03424 | (13Z,16Z)-docosadienoyl-CoA + 10 CoA + 8 FAD + 10 H2O + 10 NAD+ → 11 acetyl-CoA + 8 FADH2 + 10 H+ + 10 NADH | mitochondria | 4.2.1.17, 1.1.1.35, 1.1.1.211, 1.3.8.7, 1.3.8.8, 1.3.8.9, 2.3.1.16 | ACAA1 or HSD17B10 or ACADVL or HADHA or ACADL or ACADM or ECHS1 or HADHB or HADH or ACAA2 or ACAD9 | -
MAR03425 | 10,13,16-docosatrienoyl-CoA + 10 CoA + 7 FAD + 10 H2O + 10 NAD+ → 11 acetyl-CoA + 7 FADH2 + 10 H+ + 10 NADH | mitochondria | 4.2.1.17, 1.1.1.35, 1.1.1.211, 1.3.8.7, 1.3.8.8, 1.3.8.9, 2.3.1.16 | ACAA1 or HSD17B10 or ACADVL or HADHA or ACADL or ACADM or ECHS1 or HADHB or HADH or ACAA2 or ACAD9 | -
MAR03426 | 8 CoA + 5 FAD + 8 H2O + linolenoyl-CoA + 8 NAD+ → 9 acetyl-CoA + 5 FADH2 + 8 H+ + 8 NADH | mitochondria | 4.2.1.17, 1.1.1.35, 1.1.1.211, 1.3.8.7, 1.3.8.8, 1.3.8.9, 2.3.1.16 | ACAA1 or HSD17B10 or ACADVL or HADHA or ACADL or ACADM or ECHS1 or HADHB or HADH or ACAA2 or ACAD9 | - Closed in the default model.
MAR09719 | (6Z,9Z,12Z,15Z)-octadecatetraenoyl-CoA + 8 CoA + 4 FAD + 8 H2O + 8 NAD+ → 9 acetyl-CoA + 4 FADH2 + 8 H+ + 8 NADH | mitochondria | 4.2.1.17, 1.1.1.35, 1.1.1.211, 1.3.8.7, 1.3.8.8, 1.3.8.9, 2.3.1.16 | ACAA1 or HSD17B10 or ACADVL or HADHA or ACADL or ACADM or ECHS1 or HADHB or HADH or ACAA2 or ACAD9 | - Closed in the default model.
MAR03427 | (8Z,11Z,14Z,17Z)-eicosatetraenoyl-CoA + 9 CoA + 5 FAD + 9 H2O + 9 NAD+ → 10 acetyl-CoA + 5 FADH2 + 9 H+ + 9 NADH | mitochondria | 4.2.1.17, 1.1.1.35, 1.1.1.211, 1.3.8.7, 1.3.8.8, 1.3.8.9, 2.3.1.16 | ACAA1 or HSD17B10 or ACADVL or HADHA or ACADL or ACADM or ECHS1 or HADHB or HADH or ACAA2 or ACAD9 | - Closed in the default model.
MAR03428 | (5Z,8Z,11Z,14Z,17Z)-eicosapentaenoyl-CoA + 9 CoA + 4 FAD + 9 H2O + 9 NAD+ → 10 acetyl-CoA + 4 FADH2 + 9 H+ + 9 NADH | mitochondria | 4.2.1.17, 1.1.1.35, 1.1.1.211, 1.3.8.7, 1.3.8.8, 1.3.8.9, 2.3.1.16 | ACAA1 or HSD17B10 or ACADVL or HADHA or ACADL or ACADM or ECHS1 or HADHB or HADH or ACAA2 or ACAD9 | - Closed in the default model.
MAR03429 | (7Z,10Z,13Z,16Z,19Z)-docosapentaenoyl-CoA + 10 CoA + 5 FAD + 10 H2O + 10 NAD+ → 11 acetyl-CoA + 5 FADH2 + 10 H+ + 10 NADH | mitochondria | 4.2.1.17, 1.1.1.35, 1.1.1.211, 1.3.8.7, 1.3.8.8, 1.3.8.9, 2.3.1.16 | ACAA1 or HSD17B10 or ACADVL or HADHA or ACADL or ACADM or ECHS1 or HADHB or HADH or ACAA2 or ACAD9 | -
MAR03430 | (4Z,7Z,10Z,13Z,16Z,19Z)-docosahexaenoyl-CoA + 10 CoA + 4 FAD + 10 H2O + 10 NAD+ → 11 acetyl-CoA + 4 FADH2 + 10 H+ + 10 NADH | mitochondria | 4.2.1.17, 1.1.1.35, 1.1.1.211, 1.3.8.7, 1.3.8.8, 1.3.8.9, 2.3.1.16 | ACAA1 or HSD17B10 or ACADVL or HADHA or ACADL or ACADM or ECHS1 or HADHB or HADH or ACAA2 or ACAD9 | - Closed in the default model.
MAR03431 | (11Z,14Z,17Z)-eicosatrienoyl-CoA + 9 CoA + 6 FAD + 9 H2O + 9 NAD+ → 10 acetyl-CoA + 6 FADH2 + 9 H+ + 9 NADH | mitochondria | 4.2.1.17, 1.1.1.35, 1.1.1.211, 1.3.8.7, 1.3.8.8, 1.3.8.9, 2.3.1.16 | ACAA1 or HSD17B10 or ACADVL or HADHA or ACADL or ACADM or ECHS1 or HADHB or HADH or ACAA2 or ACAD9 | -
MAR03432 | 13,16,19-docosatrienoyl-CoA + 10 CoA + 7 FAD + 10 H2O + 10 NAD+ → 11 acetyl-CoA + 7 FADH2 + 10 H+ + 10 NADH | mitochondria | 4.2.1.17, 1.1.1.35, 1.1.1.211, 1.3.8.7, 1.3.8.8, 1.3.8.9, 2.3.1.16 | ACAA1 or HSD17B10 or ACADVL or HADHA or ACADL or ACADM or ECHS1 or HADHB or HADH or ACAA2 or ACAD9 | -
MAR03433 | 10,13,16,19-docosatetraenoyl-CoA + 10 CoA + 6 FAD + 10 H2O + 10 NAD+ → 11 acetyl-CoA + 6 FADH2 + 10 H+ + 10 NADH | mitochondria | 4.2.1.17, 1.1.1.35, 1.1.1.211, 1.3.8.7, 1.3.8.8, 1.3.8.9, 2.3.1.16 | ACAA1 or HSD17B10 or ACADVL or HADHA or ACADL or ACADM or ECHS1 or HADHB or HADH or ACAA2 or ACAD9 | -

Genes: ACADVL, ACADL, ACADM, ACAD9, HADHA, EHHADH, ECHS1, HSD17B10, HADH, HADHB, ACAA2, ACADSB, ACAA1